universe_draft (cdanielmachado/carveme): Cholesterol metabolism
Organism: an organism or community that the file does not name
52 reactions.
The model file names no subsystems; reactions are grouped by the subsystem or pathway that their identifiers have in BiGG, VMH, KEGG or MetaCyc, so a group may be only a fragment of its pathway.

1. C-4 sterol methyl oxidase (4,4-dimethylzymosterol)
   3 H+ + 3 NADPH + 3 O2 + 4 4 dimethylzymosterol <-> 4 H2O + 3 NADP+ + 4 Methylzymosterol intermediate 1 C29H46O3  (endoplasmic reticulum)

2. C-3 sterol dehydrogenase (4-methylzymosterol)
   NADP+ + 4 Methylzymosterol intermediate 1 C29H46O3 <-> H+ + NADPH + 4 Methylzymosterol intermediate 2 + CO2  (endoplasmic reticulum)

3. C-3 sterol dehydrogenase (4-methylzymosterol), EC 5.3.3.1
   NAD+ + 4 Methylzymosterol intermediate 1 C29H46O3 <-> H+ + NADH + 4 Methylzymosterol intermediate 2 + CO2  (endoplasmic reticulum)

4. C-4 methyl sterol oxidase
   NADP+ + O2 + 4 Methylzymosterol intermediate 2 <-> H+ + NADPH + CO2 + Zymosterol intermediate 2  (endoplasmic reticulum)

5. C-3 sterol keto reductase (zymosterol)
   H+ + NADPH + Zymosterol intermediate 2 <-> NADP+ + Zymosterol  (endoplasmic reticulum)

6. 24-dehydrocholesterol reductase [Precursor]
   FADH2 + Zymosterol <-> FAD + Zymstnl r  (endoplasmic reticulum)

7. 3-beta-hydroxysteroid-delta(8),delta(7)-isomerase, EC 5.3.3.5
   Zymstnl r <-> Lthstrl r  (endoplasmic reticulum)

8. 24-dehydrocholesterol reductase [Precursor]
   Chlstol r + FADH2 <-> FAD + Lthstrl r  (endoplasmic reticulum)

9. Lathosterol oxidase, EC 1.14.21.6
   H+ + NADPH + O2 + Lthstrl r <-> 2 H2O + NADP+ + 7dhchsterol c  (endoplasmic reticulum)

10. 7-dehydrocholesterol reductase, EC 1.3.1.21
   H+ + NADPH + 7dhchsterol c <-> NADP+ + Chsterol c  (endoplasmic reticulum)

11. 24-dehydrocholesterol reductase [Precursor]
   Dsmsterol r + FADH2 <-> Chsterol c + FAD  (endoplasmic reticulum)

12. Sterol O-acyltransferase (acyl-Coenzyme A: cholesterol acyltransferase) 1
   R1coa hs c + Chsterol c <-> CoA + Xolest hs c  (endoplasmic reticulum)

13. Sterol O-acyltransferase (acyl-Coenzyme A: cholesterol acyltransferase) 1
   R2coa hs c + Chsterol c <-> CoA + Xolest hs c  (endoplasmic reticulum)

14. Sterol O-acyltransferase (acyl-Coenzyme A: cholesterol acyltransferase) 1
   Chsterol c + R group 1 Coenzyme A <-> CoA + Cholesterol ester  (endoplasmic reticulum)

15. Sterol O-acyltransferase (acyl-Coenzyme A: cholesterol acyltransferase) 1
   Chsterol c + R group 2 Coenzyme A <-> CoA + Cholesterol ester  (endoplasmic reticulum)

16. Lanosterol D24-reductase Biosynthesis of steroids EC:1.3.1.72
   NADP+ + Lthstrl r <-> H+ + NADPH + Chlstol r  (endoplasmic reticulum)

17. 3-beta-hydroxysteroid-delta(8),delta(7)-isomerase, EC 5.3.3.5
   Zymosterol <-> Chlstol r  (endoplasmic reticulum)

18. Lathosterol oxidase
   H+ + NADPH + O2 + Chlstol r <-> 2 H2O + NADP+ + Ddsmsterol r  (endoplasmic reticulum)

19. 7-dehydrocholesterol reductase, EC 1.3.1.21
   H+ + NADPH + Ddsmsterol r <-> NADP+ + Dsmsterol r  (endoplasmic reticulum)

20. Delta24-sterol reductase Biosynthesis of steroids EC:1.3.1.72
   H+ + NADPH + Zymosterol <-> NADP+ + Zymstnl r  (endoplasmic reticulum)

21. C-4 methyl sterol oxidase
   NAD+ + O2 + 4 Methylzymosterol intermediate 2 <-> H+ + NADH + CO2 + Zymosterol intermediate 2  (endoplasmic reticulum)

22. 5alpha-cholest-7-en-3beta-ol delta7-delta8-isomerase, EC 5.3.3.5
   Zymstnl r <-> Lthstrl r  (cytosol)

23. Lathosterol, NADPH:oxygen 5-oxidoreductase, EC 1.14.21.6
   H+ + NADPH + O2 + Lthstrl r <-> 2 H2O + NADP+ + 7dhchsterol c  (cytosol)

24. RE2220
   H+ + NADH + O2 + 7dhchsterol c <-> H2O + NAD+ + 27alpha-hydroxy-7-dehydrocholesterol  (cytosol)

25. Delta8,24-cholestadien-3beta-ol delta7-delta8-isomerase, EC 5.3.3.5
   Zymosterol <-> Chlstol r  (cytosol)

26. Dimethylallyltranstransferase, EC 2.5.1.1
   Dimethylallyl diphosphate + Isopentenyl diphosphate <-> Diphosphate + Geranyl diphosphate  (peroxisome/glyoxysome)

27. Geranyltranstransferase, EC 2.5.1.10
   Geranyl diphosphate + Isopentenyl diphosphate <-> Diphosphate + Farnesyl diphosphate  (peroxisome/glyoxysome)

28. Farnesyltranstransferase, EC 2.5.1.29
   Farnesyl diphosphate + Isopentenyl diphosphate <-> Diphosphate + Geranylgeranyl diphosphate  (cytosol)

29. Hydroxymethylglutaryl CoA reductase (ir), EC 1.1.1.34
   2 H+ + 2 NADPH + Hydroxymethylglutaryl CoA C27H39N7O20P3S <-> CoA + 2 NADP+ + R Mevalonate  (endoplasmic reticulum)

30. Hydroxymethylglutaryl CoA synthase, EC 2.3.3.10
   CoA + H+ + Hydroxymethylglutaryl CoA C27H39N7O20P3S <-> Acetoacetyl-CoA + Acetyl-CoA + H2O  (cytosol)

31. Hydroxymethylglutaryl CoA synthase  mitochondrial, EC 2.3.3.10
   CoA + H+ + Hydroxymethylglutaryl CoA C27H39N7O20P3S <-> Acetoacetyl-CoA + Acetyl-CoA + H2O  (mitochondria)

32. Acetoacetate:CoA ligase (AMP-forming) Butanoate metabolism EC:6.2.1.16
   ATP + CoA + Acetoacetate <-> Acetoacetyl-CoA + AMP + Diphosphate  (mitochondria)

33. Hydroxymethylglutaryl-CoA lyase, EC 4.1.3.4
   Hydroxymethylglutaryl CoA C27H39N7O20P3S <-> Acetyl-CoA + Acetoacetate  (mitochondria)

34. Hydroxymethylglutaryl-CoA lyase, EC 4.1.3.4
   Hydroxymethylglutaryl CoA C27H39N7O20P3S <-> Acetyl-CoA + Acetoacetate  (endoplasmic reticulum)

35. Hydroxymethylglutaryl-CoA lyase, EC 4.1.3.4
   Hydroxymethylglutaryl CoA C27H39N7O20P3S <-> Acetyl-CoA + Acetoacetate  (peroxisome/glyoxysome)

36. Acetyl-CoA:acetyl-CoA C-acetyltransferase, EC 2.3.1.9
   2 Acetyl-CoA <-> CoA + Acetoacetyl-CoA  (peroxisome/glyoxysome)

37. (S)-3-Hydroxy-3-methylglutaryl-CoA acetoacetyl-CoA-lyase (CoA-acetylating) Synthesis and degradation of ketone bodies / Valine, leucine and isoleucine degradation / Butanoate metabolism EC:2.3.3.10
   CoA + H+ + Hydroxymethylglutaryl CoA C27H39N7O20P3S <-> Acetyl-CoA + H2O + Acetoacetyl-CoA  (peroxisome/glyoxysome)

38. Cytochrome P450 lanosterol 14 alpha demethylase  NADP
   2 H+ + 3 NADPH + 3 O2 + Lanosterol <-> Formate + 4 H2O + 3 NADP+ + 4 4 dimethylcholesta 8 14 24 trienol  (cytosol)

39. Cytochrome P450 lanosterol 14-alpha-demethylase
   2 H+ + 3 NADPH + 3 O2 + Lanosterol <-> 4 H2O + 3 NADP+ + 4 4 dimethylcholesta 8 14 24 trienol + Formate  (endoplasmic reticulum)

40. Cholesterol monooxygenase, EC 1.14.15.6
   H+ + NADPH + O2 + Chsterol c <-> H2O + NADP+ + 20ahchsterol m  (mitochondria)

41. RE2410, EC 1.3.1.21
   H+ + NADPH + Ddsmsterol r <-> NADP+ + Dsmsterol r  (cytosol)

42. Desmosterol reductase, EC 1.3.1.72
   H+ + NADPH + Dsmsterol r <-> NADP+ + Chsterol c  (cytosol)

43. Esterification of cholesterol to cholesterol ester within enterocytes
   Rtotalcoa c + Chsterol c <-> CoA + Cholesterol ester  (cytosol)

44. Sterol O-acyltransferase (acyl-Coenzyme A: cholesterol acyltransferase) 1
   R1coa hs c + Chsterol c <-> CoA + Xolest hs c  (cytosol)

45. Sterol O-acyltransferase (acyl-Coenzyme A: cholesterol acyltransferase) 1
   R2coa hs c + Chsterol c <-> CoA + Xolest hs c  (cytosol)

46. Sterol O-acyltransferase (acyl-Coenzyme A: cholesterol acyltransferase) 1
   Chsterol c + R group 1 Coenzyme A <-> CoA + Cholesterol ester  (cytosol)

47. Sterol O-acyltransferase (acyl-Coenzyme A: cholesterol acyltransferase) 1
   Chsterol c + R group 2 Coenzyme A <-> CoA + Cholesterol ester  (cytosol)

48. RE3134
   H+ + NADPH + 4,4-dimethylcholesta-8(9),14-dien-3beta-ol <-> NADP+ + 4,4-dimethylcholesta-8(9)-en-3beta-ol  (endoplasmic reticulum)

49. RE3372
   Dimethylallyl diphosphate + Farnesyl diphosphate <-> Diphosphate + Trans,trans,cis-geranyl-geranyl-PP  (cytosol)

50. Squalene monooxygenase, EC 1.14.13.132, 1.14.14.17, 1.14.99.7
   H+ + NADPH + O2 + Squalene <-> H2O + NADP+ + S Squalene 2 3 epoxide  (cytosol)

51. Squalene synthase, EC 2.5.1.21
   H+ + NADPH + 2 Farnesyl diphosphate <-> NADP+ + Squalene + 2 Diphosphate  (endoplasmic reticulum)

52. Squalene epoxidase  endoplasmic reticular  NADP, EC 1.14.13.132, 1.14.14.17, 1.14.99.7
   H+ + NADPH + O2 + Squalene <-> S Squalene 2 3 epoxide + H2O + NADP+  (endoplasmic reticulum)